One subsystem of 33039.31 (emmamglass/ProbioticsAndWomensHealth), a genome-scale metabolic model of Mediterraneibacter torques: 5 reactions and 12 genes.
The model file names no subsystems; reactions are grouped by the subsystem or pathway that their identifiers have in BiGG, VMH, KEGG or MetaCyc, so a group may be only a fragment of its pathway.
Identifiers like lrs:PX52LOC_03356 are KEGG genes, often of other species, which seem to stand in for this genome's matching genes.

1. R06099, EC 3.2.1.23
   LacCer + H2O <-> alpha-D-Galactose + Glucocerebroside  (cytosol)
   Genes: lrs:PX52LOC_03356 or tsc:TSC_c19250 or alus:STSP2_02529 or bbi:BBIF_0507

2. D-Glucosyl-N-acylsphingosine glucohydrolase, EC 3.2.1.45
   H2O + Glucocerebroside <-> Ceramide + ALPHA-D-GLUCOSE  (cytosol)
   Genes: pjd:Pjdr2_3554

3. Digalactosylceramide galactohydrolase, EC 3.2.1.22
   Digalactosylceramide + H2O <-> beta D-Galactose + Cerebroside  (cytosol)
   Genes: ciu:G4D55_14605 or ttr:Tter_2617

4. Acylneuraminyl hydrolase, EC 3.2.1.18
   Cerebroside + 5-acetamido-3,5-dideoxy-D-glycero-beta-D-galacto-non-2-ulopyranosonate <-> GM4 + H2O  (cytosol)
   Genes: sez:Sez_1425 or bvo:Pan97_06090 or rgn:RGna_08355 or tpyo:X956_00875

5. Sulfatide sulfohydrolase, EC 3.1.6.1, 3.1.6.8
   Sulfatide + H2O <-> Sulfate + H+ + Cerebroside  (cytosol)
   Genes: vir:X953_15095

Subsystem: Sphingolipid metabolism